# Cardiolipin Biosynthesis CL(16:0/16:0/i-16:0/a-17:0) (SMP0301544)

Organism: Mus musculus
Category: Metabolite Pathway / Metabolic

## Description
Cardiolipin (CL) is an important component of the inner mitochondrial membrane where it constitutes about 20% of the total lipid composition. It is essential for the optimal function of numerous enzymes that are involved in mitochondrial energy metabolism (Wikipedia). Cardiolipin biosynthesis occurs mainly in the mitochondria, but there also exists an alternative synthesis route for CDP-diacylglycerol that takes place in the endoplasmic reticulum. This second route may supplement this pathway. All membrane-localized enzymes are coloured dark green in the image. First, dihydroxyacetone phosphate (or glycerone phosphate) from glycolysis is used by the cytosolic enzyme glycerol-3-phosphate dehydrogenase [NAD(+)] to synthesize sn-glycerol 3-phosphate. Second, the mitochondrial outer membrane enzyme glycerol-3-phosphate acyltransferase esterifies an acyl-group to the sn-1 position of sn-glycerol 3-phosphate to form 1-acyl-sn-glycerol 3-phosphate (lysophosphatidic acid or LPA). Third, the enzyme 1-acyl-sn-glycerol-3-phosphate acyltransferase converts LPA into phosphatidic acid (PA or 1,2-diacyl-sn-glycerol 3-phosphate) by esterifying an acyl-group to the sn-2 position of the glycerol backbone. PA is then transferred to the inner mitochondrial membrane to continue cardiolipin synthesis. Fourth, magnesium-dependent phosphatidate cytidylyltransferase catalyzes the conversion of PA into CDP-diacylglycerol. Fifth, CDP-diacylglycerol--glycerol-3-phosphate 3-phosphatidyltransferase synthesizes phosphatidylglycerophosphate (PGP). Sixth, phosphatidylglycerophosphatase and protein-tyrosine phosphatase dephosphorylates PGP to form phosphatidylglycerol (PG). Last, cardiolipin synthase catalyzes the synthesis of cardiolipin by transferring a phosphatidyl group from a second CDP-diacylglycerol to PG. It requires a divalent metal cation cofactor.

## References
PMID 3027100, PMID 3755721, PMID 3015943, PMID 1721057, PMID 16682971, PMID 16141072